Tryptophan metabolism in an organism or community that the file does not name
Subsystem of SRR9274988.asm1 (Gibbons-Lab/2021_microbiome_course_data), a genome-scale metabolic model of an organism or community that the file does not name. It holds 3 reactions and 5 genes.
The model file names no subsystems; reactions are grouped by the subsystem or pathway that their identifiers have in BiGG, VMH, KEGG or MetaCyc, so a group may be only a fragment of its pathway.

1. Aldehyde dehydrogenase (indole-3-acetaldehyde, NAD), EC 1.2.1.3
   H2O + Indole 3 acetaldehyde + Nicotinamide adenine dinucleotide -> 2 H+ + Indole 3 acetate + Nicotinamide adenine dinucleotide - reduced  (cytosol)
   Genes: k141_48_26

2. ODH2E
   2 Oxoadipate + Coenzyme A + Nicotinamide adenine dinucleotide -> CO2 + Glutaryl-CoA mitochondria + Nicotinamide adenine dinucleotide - reduced  (cytosol)

3. Tryptophan transaminase, EC 2.6.1.27
   2-Oxoglutarate + L-Tryptophan <-> L-Glutamate + Indolepyruvate  (cytosol)
   Genes: k141_16_13 or k141_18_16 or k141_37_5 or k141_61_4